Path2Models BMID000000140231: Starch and sucrose metabolism
Organism: Mycoplasma hyopneumoniae (strain 7448)
5 reactions and 4 genes.
The model assigns no subsystems; reactions are grouped by the KEGG pathway of their KEGG reaction, so a group may be only a fragment of its pathway. Arrows are two-way because the pipeline did not curate directions.

1. alpha-D-Glucose 6-phosphate ketol-isomerase (MNXR35757_i), EC 5.3.1.9
   beta-D-fructofuranose 6-phosphate(2-) <-> alpha-D-glucose 6-phosphate(2-)  (intracellular)
   Genes: MHP7448_0531 or MetaCyc_GHZR_552_MONOMER
   KEGG R02740

2. ATP:alpha-D-glucose 6-phosphotransferase (MNXR14890_i), EC 2.7.1.1, 2.7.1.2
   H(+) + alpha-D-glucose 6-phosphate(2-) + ADP <-> ATP + alpha-D-glucose  (intracellular)
   Genes: MHP7448_0517
   KEGG R01786

3. alpha-D-Glucose 6-phosphate phosphohydrolase (MNXR14892_i), EC 3.1.3.9
   H2O + alpha-D-glucose 6-phosphate(2-) <-> phosphate + alpha-D-glucose  (intracellular)
   Genes: MHP7448_0517
   KEGG R01788

4. R02780 (MNXR15148_i), EC 2.7.1.69
   2 H(+) + alpha,alpha-trehalose 6-phosphate(2-) + Protein histidine <-> alpha,alpha-trehalose + Protein N(pi)-phospho-L-histidine  (intracellular)
   Genes: MHP7448_0610
   KEGG R02780, R06229

5. Protein-N(pai)-phosphohistidine:sugar N(pai)-phosphotransferase (MNXR15560_i), EC 2.7.1.69
   2 H(+) + maltose 6'-phosphate(2-) + Protein histidine <-> maltose + Protein N(pi)-phospho-L-histidine  (intracellular)
   Genes: MHP7448_0610
   KEGG R04111, R06236

Genes: MHP7448_0531, MetaCyc_GHZR_552_MONOMER, MHP7448_0517, MHP7448_0610